Pantothenate and CoA biosynthesis in Francisella tularensis subsp. tularensis
Subsystem of 119856.8 (emmamglass/Bacterial_Pathogens_GENRE_Database), a genome-scale metabolic model of Francisella tularensis subsp. tularensis. It holds 12 reactions and 12 genes.
The model file names no subsystems; reactions are grouped by the subsystem or pathway that their identifiers have in BiGG, VMH, KEGG or MetaCyc, so a group may be only a fragment of its pathway.
Identifiers like ftn:FTN_1355 are KEGG genes, often of other species, which seem to stand in for this genome's matching genes.

1. ATP:pantothenate 4'-phosphotransferase (rxn02128_c), EC 2.7.1.33, 2.7.1.34
   Pantetheine + ATP <=> Phosphopantetheine + ADP + H+  (cytosol)
   Genes: ftn:FTN_1355 or ftn:FTN_1603

2. Pantetheine-Phosphate Adenylyltransferase (rxn32643_c), EC 2.7.7.3
   ATP + Phosphopantetheine => PPi + Dephospho-CoA  (cytosol)
   Genes: ftu:FTT_0581

3. Dephospho-Coa Kinase (rxn33067_c), EC 2.7.1.24
   Dephospho-CoA + ATP => ADP + CoA + H+  (cytosol)
   Genes: ftd:AS84_1009

4. ATP:pantothenate 4'-phosphotransferase (rxn12510_c), EC 2.7.1.33
   PAN + ATP <=> 4-phosphopantothenate + ADP + H+  (cytosol)
   Genes: ftn:FTN_1355 or ftn:FTN_1603

5. (R)-4'-Phosphopantothenate:L-Cysteine Ligase (rxn09177_c), EC 6.3.2.5
   4-phosphopantothenate + CTP + L-Cysteine => PPi + CMP + 2 H+ + (R)-4'-Phosphopantothenoyl-L-cysteine  (cytosol)
   Genes: ftd:AS84_1388

6. ATP:pantothenate 4'-phosphotransferase (rxn03047_c), EC 2.7.1.33
   N-Pantothenoylcysteine + ATP <=> (R)-4'-Phosphopantothenoyl-L-cysteine + ADP + H+  (cytosol)
   Genes: ftn:FTN_1355 or ftn:FTN_1603

7. N-[(R)-4'-Phosphopantothenoyl]-L-cysteine carboxy-lyase (rxn02341_c), EC 4.1.1.36
   (R)-4'-Phosphopantothenoyl-L-cysteine + H+ => CO2 + Phosphopantetheine  (cytosol)
   Genes: ftd:AS84_1388

8. CoA:apo-[acyl-carrier-protein] pantetheinephosphotransferase (rxn06023_c), EC 2.7.8.-, 2.7.8.7
   apo-ACP + CoA <=> Adenosine 3-5-bisphosphate + ACP  (cytosol)
   Genes: fty:CH70_2007 or ftd:AS84_786

9. Acetolactate Synthase (rxn33164_c), EC 2.2.1.6
   2 Pyruvate + H+ => CO2 + ALCTT  (cytosol)
   Genes: ftu:FTT_0642 or ftn:FTN_1042

10. 2,3-Dihydroxy-3-Methylbutanoate:Nadp+ Oxidoreductase (Isomerizing) (rxn33637_c), EC 1.1.1.86
   ALCTT + NADPH + H+ <=> 2,3-Dihydroxy-isovalerate + NADP  (cytosol)
   Genes: ftn:FTN_1040

11. 2,3-Dihydroxy-3-methylbutanoate hydro-lyase (rxn32553_c), EC 4.2.1.9
   2,3-Dihydroxy-isovalerate => H2O + 3-Methyl-2-oxobutanoate  (cytosol)
   Genes: ftn:FTN_1043

12. 3-CH3-2-OXOBUTANOATE-OH-CH3-XFER-RXN (rxn30578_c), EC 2.1.2.11
   3-Methyl-2-oxobutanoate + H2O + 5-10-Methylenetetrahydrofolate <=> 2-Dehydropantoate + Tetrahydrofolate  (cytosol)
   Genes: ftd:AS84_1161

Genes: ftn:FTN_1355, ftn:FTN_1603, ftd:AS84_1009, ftd:AS84_1161, ftn:FTN_1040, ftn:FTN_1043, fty:CH70_2007, ftd:AS84_786, ftd:AS84_1388, ftu:FTT_0642, ftn:FTN_1042, ftu:FTT_0581